Pathway: Metabolic pathways - Streptococcus nidrosiense (part 2 of 3)
KEGG pathway snid01100
Organism: Streptococcus nidrosiense (Prokaryotes > Bacteria > Bacilli > Streptococcus)
Derived from the reference map by orthology, which does not show that the pathway is active here.
Only part of this genome's gene assignments is listed here.

## Pentose phosphate pathway (Pentose phosphate cycle) (module M00004, partly present)
1) beta-D-Glucose 6-phosphate <=> D-Glucono-1,5-lactone 6-phosphate. beta-D-Glucose 6-phosphate + NADP+ <=> D-Glucono-1,5-lactone 6-phosphate + NADPH + H+ (R02736, EC 1.1.1.363, 1.1.1.49). Catalysed by glucose-6-phosphate 1-dehydrogenase: zwf (AAFQ93_05745). Alternatively: beta-D-Glucose 6-phosphate + NAD+ <=> D-Glucono-1,5-lactone 6-phosphate + NADH + H+ (R10907, EC 1.1.1.363). Catalysed by glucose-6-phosphate 1-dehydrogenase: zwf.
2) D-Glucono-1,5-lactone 6-phosphate <=> 6-Phospho-D-gluconate. Reaction R02035.
3) 6-Phospho-D-gluconate <=> D-Ribulose 5-phosphate. 6-Phospho-D-gluconate + NADP+ <=> D-Ribulose 5-phosphate + CO2 + NADPH + H+ (R01528, EC 1.1.1.44). Catalysed by 6-phosphogluconate dehydrogenase: gndA (AAFQ93_04310). Alternatively: 6-Phospho-D-gluconate + NAD+ <=> D-Ribulose 5-phosphate + CO2 + NADH + H+ (R10221, EC 1.1.1.343). Catalysed by 6-phosphogluconate dehydrogenase: gndA.
4) D-Ribulose 5-phosphate <=> D-Xylulose 5-phosphate (R01529, EC 5.1.3.1). Catalysed by ribulose-phosphate 3-epimerase: rpe (AAFQ93_00610).
5) From the product of step 3: D-Ribulose 5-phosphate <=> D-Ribose 5-phosphate. D-Ribose 5-phosphate <=> D-Ribulose 5-phosphate (R01056, EC 5.3.1.6). Catalysed by ribose 5-phosphate isomerase A: rpiA (AAFQ93_07980).
6) D-Ribose 5-phosphate + D-Xylulose 5-phosphate <=> Sedoheptulose 7-phosphate + D-Glyceraldehyde 3-phosphate. Sedoheptulose 7-phosphate + D-Glyceraldehyde 3-phosphate <=> D-Ribose 5-phosphate + D-Xylulose 5-phosphate (R01641, EC 2.2.1.1). Catalysed by transketolase: tkt (AAFQ93_02550).
7) Sedoheptulose 7-phosphate + D-Glyceraldehyde 3-phosphate <=> D-Erythrose 4-phosphate + D-Fructose 6-phosphate. Reaction R08575.
8) D-Erythrose 4-phosphate + D-Xylulose 5-phosphate <=> D-Fructose 6-phosphate + D-Glyceraldehyde 3-phosphate. D-Fructose 6-phosphate + D-Glyceraldehyde 3-phosphate <=> D-Erythrose 4-phosphate + D-Xylulose 5-phosphate (R01067, EC 2.2.1.1). Catalysed by transketolase: tkt.
9) D-Fructose 6-phosphate <=> alpha-D-Glucose 6-phosphate. Reaction R13199.
10) alpha-D-Glucose 6-phosphate <=> beta-D-Glucose 6-phosphate. Reaction R02739.

## Lysine biosynthesis, succinyl-DAP pathway, aspartate => lysine (module M00016, partly present)
1) L-Aspartate <=> 4-Phospho-L-aspartate. Reaction R00480.
2) 4-Phospho-L-aspartate <=> L-Aspartate 4-semialdehyde. L-Aspartate 4-semialdehyde + Orthophosphate + NADP+ <=> 4-Phospho-L-aspartate + NADPH + H+ (R02291, EC 1.2.1.11). Catalysed by aspartate-semialdehyde dehydrogenase: AAFQ93_07380.
3) L-Aspartate 4-semialdehyde <=> (2S,4S)-4-Hydroxy-2,3,4,5-tetrahydrodipicolinate. L-Aspartate 4-semialdehyde + Pyruvate <=> (2S,4S)-4-Hydroxy-2,3,4,5-tetrahydrodipicolinate + H2O (R10147, EC 4.3.3.7). Catalysed by 4-hydroxy-tetrahydrodipicolinate synthase: dapA (AAFQ93_07375).
4) (2S,4S)-4-Hydroxy-2,3,4,5-tetrahydrodipicolinate <=> 2,3,4,5-Tetrahydrodipicolinate. 2,3,4,5-Tetrahydrodipicolinate + NAD+ + H2O <=> (2S,4S)-4-Hydroxy-2,3,4,5-tetrahydrodipicolinate + NADH + H+ (R04198, EC 1.17.1.8). Catalysed by 4-hydroxy-tetrahydrodipicolinate reductase: dapB (AAFQ93_04750). Alternatively: 2,3,4,5-Tetrahydrodipicolinate + NADP+ + H2O <=> (2S,4S)-4-Hydroxy-2,3,4,5-tetrahydrodipicolinate + NADPH + H+ (R04199, EC 1.17.1.8). Catalysed by 4-hydroxy-tetrahydrodipicolinate reductase: dapB.
5) 2,3,4,5-Tetrahydrodipicolinate <=> N-Succinyl-2-L-amino-6-oxoheptanedioate. Succinyl-CoA + 2,3,4,5-Tetrahydrodipicolinate + H2O <=> CoA + N-Succinyl-2-L-amino-6-oxoheptanedioate (R04365, EC 2.3.1.117). Catalysed by 2,3,4,5-tetrahydropyridine-2,6-dicarboxylate N-succinyltransferase: dapD (AAFQ93_02845).
6) N-Succinyl-2-L-amino-6-oxoheptanedioate <=> N-Succinyl-LL-2,6-diaminoheptanedioate. Reaction R04475.
7) N-Succinyl-LL-2,6-diaminoheptanedioate <=> LL-2,6-Diaminoheptanedioate. Reaction R02734.
8) LL-2,6-Diaminoheptanedioate <=> meso-2,6-Diaminoheptanedioate. Reaction R02735.
9) meso-2,6-Diaminoheptanedioate <=> L-Lysine. meso-2,6-Diaminoheptanedioate <=> L-Lysine + CO2 (R00451, EC 4.1.1.20). Catalysed by diaminopimelate decarboxylase: AAFQ93_00585.

## Pimeloyl-ACP biosynthesis, BioC-BioH pathway, malonyl-ACP => pimeloyl-ACP (module M00572, partly present)
1) Malonyl-[acyl-carrier protein] <=> Malonyl-[acp] methyl ester. Reaction R09543.
2) Malonyl-[acp] methyl ester <=> 3-Ketoglutaryl-[acp] methyl ester. Malonyl-[acp] methyl ester + Malonyl-[acyl-carrier protein] <=> 3-Ketoglutaryl-[acp] methyl ester + CO2 + Acyl-carrier protein (R10115, EC 2.3.1.179). Catalysed by 3-oxoacyl-[acyl-carrier-protein] synthase II: fabF.
3) 3-Ketoglutaryl-[acp] methyl ester <=> 3-Hydroxyglutaryl-[acp] methyl ester. 3-Ketoglutaryl-[acp] methyl ester + NADPH + H+ <=> 3-Hydroxyglutaryl-[acp] methyl ester + NADP+ (R10116, EC 1.1.1.100). Catalysed by 3-oxoacyl-[acyl-carrier protein] reductase: AAFQ93_08050.
4) 3-Hydroxyglutaryl-[acp] methyl ester <=> Enoylglutaryl-[acp] methyl ester. 3-Hydroxyglutaryl-[acp] methyl ester <=> Enoylglutaryl-[acp] methyl ester + H2O (R10117, EC 4.2.1.59). Catalysed by 3-hydroxyacyl-[acyl-carrier-protein] dehydratase: fabZ.
5) Enoylglutaryl-[acp] methyl ester <=> Glutaryl-[acp] methyl ester. Reaction R10118.
6) Glutaryl-[acp] methyl ester <=> 3-Ketopimeloyl-[acp] methyl ester. Glutaryl-[acp] methyl ester + Malonyl-[acyl-carrier protein] <=> 3-Ketopimeloyl-[acp] methyl ester + CO2 + Acyl-carrier protein (R10119, EC 2.3.1.179). Catalysed by 3-oxoacyl-[acyl-carrier-protein] synthase II: fabF.
7) 3-Ketopimeloyl-[acp] methyl ester <=> 3-Hydroxypimeloyl-[acp] methyl ester. 3-Ketopimeloyl-[acp] methyl ester + NADPH + H+ <=> 3-Hydroxypimeloyl-[acp] methyl ester + NADP+ (R10120, EC 1.1.1.100). Catalysed by 3-oxoacyl-[acyl-carrier protein] reductase: AAFQ93_08050.
8) 3-Hydroxypimeloyl-[acp] methyl ester <=> Enoylpimeloyl-[acp] methyl ester. 3-Hydroxypimeloyl-[acp] methyl ester <=> Enoylpimeloyl-[acp] methyl ester + H2O (R10121, EC 4.2.1.59). Catalysed by 3-hydroxyacyl-[acyl-carrier-protein] dehydratase: fabZ.
9) Enoylpimeloyl-[acp] methyl ester <=> Pimeloyl-[acyl-carrier protein] methyl ester. Reaction R10122.
10) Pimeloyl-[acyl-carrier protein] methyl ester <=> Pimeloyl-[acyl-carrier protein]. Reaction R09725.

## De novo pyrimidine biosynthesis, glutamine (+ PRPP) => UMP (module M00051, partly present)
1) L-Glutamine <=> Carbamoyl phosphate. 2 ATP + L-Glutamine + HCO3- + H2O <=> 2 ADP + Orthophosphate + L-Glutamate + Carbamoyl phosphate (R00575, EC 6.3.5.5). Catalysed by carbamoyl-phosphate synthase large subunit: carB (AAFQ93_08305).
2) Carbamoyl phosphate <=> N-Carbamoyl-L-aspartate. Reaction R01397.
3) N-Carbamoyl-L-aspartate <=> (S)-Dihydroorotate. Reaction R01993.
4) (S)-Dihydroorotate <=> Orotate. (S)-Dihydroorotate + Fumarate <=> Orotate + Succinate (R01867, EC 1.3.98.1). Catalysed by dihydroorotate dehydrogenase (fumarate): AAFQ93_05655.
5) Orotate + 5-Phospho-alpha-D-ribose 1-diphosphate <=> Orotidine 5'-phosphate. Orotidine 5'-phosphate + Diphosphate <=> Orotate + 5-Phospho-alpha-D-ribose 1-diphosphate (R01870, EC 2.4.2.10). Catalysed by orotate phosphoribosyltransferase: pyrE (AAFQ93_08875).
6) Orotidine 5'-phosphate <=> UMP. Orotidine 5'-phosphate <=> UMP + CO2 (R00965, EC 4.1.1.23). Catalysed by orotidine-5'-phosphate decarboxylase: pyrF (AAFQ93_08880).

## Deoxyribonucleotide biosynthesis, ADP/GDP/CDP/UDP => dATP/dGTP/dCTP/dUTP (module M00053, partly present)
1) ADP <=> dADP. dADP + Thioredoxin disulfide + H2O <=> Thioredoxin + ADP (R02017, EC 1.17.4.1). Catalysed by ribonucleoside-diphosphate reductase alpha chain: nrdE (AAFQ93_06225); ribonucleoside-diphosphate reductase beta chain: nrdF (AAFQ93_06220).
2) dADP <=> dATP. Reaction R01137.
3) New starting compound: GDP <=> dGDP. dGDP + Thioredoxin disulfide + H2O <=> GDP + Thioredoxin (R02019, EC 1.17.4.1). Catalysed by ribonucleoside-diphosphate reductase alpha chain: nrdE; ribonucleoside-diphosphate reductase beta chain: nrdF.
4) dGDP <=> dGTP. Reaction R01857.
5) New starting compound: CDP <=> dCDP. dCDP + Thioredoxin disulfide + H2O <=> Thioredoxin + CDP (R02024, EC 1.17.4.1). Catalysed by ribonucleoside-diphosphate reductase alpha chain: nrdE; ribonucleoside-diphosphate reductase beta chain: nrdF.
6) dCDP <=> dCTP. Reaction R02326.
7) New starting compound: UDP <=> dUDP. dUDP + Thioredoxin disulfide + H2O <=> Thioredoxin + UDP (R02018, EC 1.17.4.1). Catalysed by ribonucleoside-diphosphate reductase alpha chain: nrdE; ribonucleoside-diphosphate reductase beta chain: nrdF.
8) dUDP <=> dUTP. Reaction R02331.

## C5 isoprenoid biosynthesis, mevalonate pathway (module M00095, partly present)
1) Acetyl-CoA <=> Acetoacetyl-CoA. Reaction R00238.
2) Acetoacetyl-CoA + Acetyl-CoA <=> (S)-3-Hydroxy-3-methylglutaryl-CoA. (S)-3-Hydroxy-3-methylglutaryl-CoA + CoA <=> Acetyl-CoA + H2O + Acetoacetyl-CoA (R01978, EC 2.3.3.10). Catalysed by hydroxymethylglutaryl-CoA synthase: AAFQ93_09170.
3) (S)-3-Hydroxy-3-methylglutaryl-CoA <=> (R)-Mevalonate. Reaction R02082.
4) (R)-Mevalonate <=> (R)-5-Phosphomevalonate. ATP + (R)-Mevalonate <=> ADP + (R)-5-Phosphomevalonate (R02245, EC 2.7.1.36). Catalysed by mevalonate kinase: mvk (AAFQ93_04325).
5) (R)-5-Phosphomevalonate <=> (R)-5-Diphosphomevalonate. Reaction R03245.
6) (R)-5-Diphosphomevalonate <=> Isopentenyl diphosphate. ATP + (R)-5-Diphosphomevalonate <=> ADP + Orthophosphate + Isopentenyl diphosphate + CO2 (R01121, EC 4.1.1.33). Catalysed by diphosphomevalonate decarboxylase: mvaD (AAFQ93_04330).
7) Isopentenyl diphosphate <=> Dimethylallyl diphosphate (R01123, EC 5.3.3.2). Catalysed by isopentenyl-diphosphate Delta-isomerase: fni (AAFQ93_04340).

## Threonine biosynthesis, aspartate => homoserine => threonine (module M00018, partly present)
1) L-Aspartate <=> 4-Phospho-L-aspartate. Reaction R00480.
2) 4-Phospho-L-aspartate <=> L-Aspartate 4-semialdehyde. Reaction R02291 (AAFQ93_07380), as in step 2 of module M00016.
3) L-Aspartate 4-semialdehyde <=> L-Homoserine. Reaction R01773 or R01775.
4) L-Homoserine <=> O-Phospho-L-homoserine. ATP + L-Homoserine <=> ADP + O-Phospho-L-homoserine (R01771, EC 2.7.1.39). Catalysed by homoserine kinase: thrB (AAFQ93_09100).
5) O-Phospho-L-homoserine <=> L-Threonine. O-Phospho-L-homoserine + H2O <=> L-Threonine + Orthophosphate (R01466, EC 4.2.3.1). Catalysed by threonine synthase: thrC (AAFQ93_03080).

## Isoleucine biosynthesis, pyruvate => 2-oxobutanoate (module M00535, partly present)
1) Pyruvate <=> (R)-2-Methylmalate. Reaction R07399.
2) (R)-2-Methylmalate <=> 2-Methylmaleate. (R)-2-Methylmalate <=> 2-Methylmaleate + H2O (R03896, EC 4.2.1.35). Catalysed by 3-isopropylmalate/(R)-2-methylmalate dehydratase large subunit: leuC; 3-isopropylmalate/(R)-2-methylmalate dehydratase small subunit: leuD.
3) 2-Methylmaleate <=> D-erythro-3-Methylmalate. 2-Methylmaleate + H2O <=> D-erythro-3-Methylmalate (R03898, EC 4.2.1.35). Catalysed by 3-isopropylmalate/(R)-2-methylmalate dehydratase large subunit: leuC; 3-isopropylmalate/(R)-2-methylmalate dehydratase small subunit: leuD.
4) D-erythro-3-Methylmalate <=> 2-Oxobutanoate. 2-Oxobutanoate + CO2 + NADH + H+ <=> D-erythro-3-Methylmalate + NAD+ (R00994, EC 1.1.1.85). Catalysed by 3-isopropylmalate dehydrogenase: leuB.

## Guanine ribonucleotide biosynthesis, IMP => GDP,GTP (module M00050, partly present)
1) IMP <=> Xanthosine 5'-phosphate. IMP + NAD+ + H2O <=> Xanthosine 5'-phosphate + NADH + H+ (R01130, EC 1.1.1.205). Catalysed by IMP dehydrogenase: guaB (AAFQ93_01980).
2) Xanthosine 5'-phosphate <=> GMP. Reaction R01230 or R01231.
3) GMP <=> GDP. ATP + GMP <=> ADP + GDP (R00332, EC 2.7.4.8). Catalysed by guanylate kinase: gmk (AAFQ93_09215).
4) GDP <=> GTP. Reaction R00330.

## Further reactions
Acetyl-CoA <=> Malonyl-CoA. ATP + Acetyl-CoA + HCO3- <=> ADP + Orthophosphate + Malonyl-CoA (R00742, EC 6.4.1.2). Catalysed by acetyl-CoA carboxylase, biotin carboxylase subunit: accC (AAFQ93_04040); acetyl-CoA carboxylase carboxyl transferase subunit beta: accD (AAFQ93_04045); acetyl-CoA carboxylase biotin carboxyl carrier protein: accB (AAFQ93_04030).
3-Oxopropanoate <=> 3-Hydroxypropanoate. 3-Hydroxypropanoate + NADP+ <=> 3-Oxopropanoate + NADPH + H+ (R09289, EC 1.1.1.-). Catalysed by 3-hydroxy acid dehydrogenase / malonic semialdehyde reductase: AAFQ93_03905.
Malonyl-CoA + Acyl-carrier protein <=> Malonyl-[acyl-carrier protein]. Malonyl-CoA + Acyl-carrier protein <=> CoA + Malonyl-[acyl-carrier protein] (R01626, EC 2.3.1.39). Catalysed by [acyl-carrier-protein] S-malonyltransferase: fabD (AAFQ93_04015).
Acetaldehyde <=> Acetyl-CoA. Acetaldehyde + CoA + NAD+ <=> Acetyl-CoA + NADH + H+ (R00228, EC 1.2.1.10). Catalysed by acetaldehyde dehydrogenase / alcohol dehydrogenase: adhE (AAFQ93_02570).
Phosphoenolpyruvate <=> Oxaloacetate. Orthophosphate + Oxaloacetate <=> H2O + Phosphoenolpyruvate + CO2 (R00345, EC 4.1.1.31). Catalysed by phosphoenolpyruvate carboxylase: ppc (AAFQ93_05950).
2-Oxoglutarate <=> L-Glutamate. L-Glutamate + NADP+ + H2O <=> 2-Oxoglutarate + Ammonia + NADPH + H+ (R00248, EC 1.4.1.4). Catalysed by glutamate dehydrogenase (NADP+): gdhA (AAFQ93_05650).
6-(Hydroxymethyl)-7,8-dihydropterin <=> Dihydropteroate. 6-(Hydroxymethyl)-7,8-dihydropterin + 4-Aminobenzoate <=> Dihydropteroate + H2O (R03066, EC 2.5.1.15). Catalysed by dihydropteroate synthase: folP (AAFQ93_00175).
6-Hydroxymethyl-7,8-dihydropterin diphosphate <=> Dihydropteroate. 6-Hydroxymethyl-7,8-dihydropterin diphosphate + 4-Aminobenzoate <=> Diphosphate + Dihydropteroate (R03067, EC 2.5.1.15). Catalysed by dihydropteroate synthase: folP.
L-Methionine <=> S-Adenosyl-L-methionine. Orthophosphate + Diphosphate + S-Adenosyl-L-methionine <=> ATP + L-Methionine + H2O (R00177, EC 2.5.1.6). Catalysed by S-adenosylmethionine synthetase: metK (AAFQ93_05130).
S-Adenosylmethioninamine <=> 5'-Methylthioadenosine. S-Adenosylmethioninamine + Putrescine <=> 5'-Methylthioadenosine + Spermidine (R01920, EC 2.5.1.16). Catalysed by spermidine synthase: speE (AAFQ93_06785).
Glycine <=> L-Serine. 5,10-Methylenetetrahydrofolate + Glycine + H2O <=> Tetrahydrofolate + L-Serine (R00945, EC 2.1.2.1). Catalysed by glycine hydroxymethyltransferase: glyA (AAFQ93_07045).
L-Glutamate <=> L-Glutamyl-tRNA(Glu). tRNA(Glu) + L-Glutamate + ATP <=> L-Glutamyl-tRNA(Glu) + Diphosphate + AMP (R05578, EC 6.1.1.24). Catalysed by nondiscriminating glutamyl-tRNA synthetase: gltX (AAFQ93_00660).
Protoporphyrin <=> Heme. Protoporphyrin + Fe2+ <=> Heme + 2 H+ (R00310, EC 4.98.1.1). Catalysed by protoporphyrin/coproporphyrin ferrochelatase: hemH (AAFQ93_07090).
Glycine <=> Ammonia. Glycine + Tetrahydrofolate + NAD+ <=> 5,10-Methylenetetrahydrofolate + Ammonia + CO2 + NADH + H+ (R01221, EC 1.4.1.27). Catalysed by dihydrolipoyl dehydrogenase: lpdA (AAFQ93_06550).
Uridine <=> alpha-D-Ribose 1-phosphate. Uridine + Orthophosphate <=> Uracil + alpha-D-Ribose 1-phosphate (R01876, EC 2.4.2.2). Catalysed by pyrimidine-nucleoside phosphorylase: AAFQ93_07910.
Guanosine <=> alpha-D-Ribose 1-phosphate. Guanosine + Orthophosphate <=> Guanine + alpha-D-Ribose 1-phosphate (R02147, EC 2.4.2.1). Catalysed by purine-nucleoside phosphorylase: deoD (AAFQ93_07950).
Adenylyl-[sulfur-carrier protein] <=> Thiocarboxy-[sulfur-carrier protein]. [Enzyme]-S-sulfanylcysteine + Adenylyl-[sulfur-carrier protein] + Reduced acceptor <=> AMP + Thiocarboxy-[sulfur-carrier protein] + [Enzyme]-cysteine + Acceptor (R07461, EC 2.8.1.4). Catalysed by tRNA uracil 4-sulfurtransferase: thiI (AAFQ93_08205).
L-Homoserine <=> O-Succinyl-L-homoserine. Succinyl-CoA + L-Homoserine <=> CoA + O-Succinyl-L-homoserine (R01777, EC 2.3.1.46). Catalysed by homoserine O-succinyltransferase/O-acetyltransferase: metA (AAFQ93_04775).
L-Homocysteine <=> L-Methionine. 5-Methyltetrahydropteroyltri-L-glutamate + L-Homocysteine <=> Tetrahydropteroyltri-L-glutamate + L-Methionine (R04405, EC 2.1.1.14). Catalysed by 5-methyltetrahydropteroyltriglutamate--homocysteine methyltransferase: metE (AAFQ93_04940).
Coproporphyrin III <=> Fe-coproporphyrin III. Fe-coproporphyrin III + 2 H+ <=> Coproporphyrin III + Fe2+ (R11329, EC 4.99.1.9). Catalysed by protoporphyrin/coproporphyrin ferrochelatase: hemH.
Deamino-NAD+ <=> NAD+. ATP + Deamino-NAD+ + Ammonia <=> AMP + Diphosphate + NAD+ (R00189, EC 6.3.1.5). Catalysed by NAD+ synthase: nadE (AAFQ93_08585).
L-Leucine <=> 4-Methyl-2-oxopentanoate. L-Leucine + 2-Oxoglutarate <=> 4-Methyl-2-oxopentanoate + L-Glutamate (R01090, EC 2.6.1.42). Catalysed by branched-chain amino acid aminotransferase: AAFQ93_07830.
Enzyme N6-(dihydrolipoyl)lysine <=> Enzyme N6-(lipoyl)lysine. Enzyme N6-(dihydrolipoyl)lysine + NAD+ <=> Enzyme N6-(lipoyl)lysine + NADH + H+ (R07618, EC 1.8.1.4). Catalysed by dihydrolipoyl dehydrogenase: lpdA.
D-Fructose 6-phosphate <=> D-Mannose 6-phosphate. D-Mannose 6-phosphate <=> D-Fructose 6-phosphate (R00772, EC 5.3.1.8). Catalysed by mannose-6-phosphate isomerase: manA (AAFQ93_08820).
Pyruvate <=> L-Alanine. L-Alanine + 2-Oxoglutarate <=> Pyruvate + L-Glutamate (R00258, EC 2.6.1.2). Catalysed by alanine-synthesizing transaminase: AAFQ93_00655.
Indoleglycerol phosphate <=> Indole. Indoleglycerol phosphate <=> Indole + D-Glyceraldehyde 3-phosphate (R02340, EC 4.2.1.20). Catalysed by tryptophan synthase alpha chain: trpA; tryptophan synthase beta chain: trpB.
2-Dehydro-3-deoxy-D-arabino-heptonate 7-phosphate <=> 3-Dehydroquinate. 2-Dehydro-3-deoxy-D-arabino-heptonate 7-phosphate <=> 3-Dehydroquinate + Orthophosphate (R03083, EC 4.2.3.4). Catalysed by 3-dehydroquinate synthase: aroB (AAFQ93_04805).
3-Dehydroquinate <=> 3-Dehydroshikimate. 3-Dehydroquinate <=> 3-Dehydroshikimate + H2O (R03084, EC 4.2.1.10). Catalysed by 3-dehydroquinate dehydratase I: aroD (AAFQ93_04795).
Shikimate 3-phosphate <=> 5-O-(1-Carboxyvinyl)-3-phosphoshikimate. Phosphoenolpyruvate + Shikimate 3-phosphate <=> Orthophosphate + 5-O-(1-Carboxyvinyl)-3-phosphoshikimate (R03460, EC 2.5.1.19). Catalysed by 3-phosphoshikimate 1-carboxyvinyltransferase: aroA (AAFQ93_04830).
5-O-(1-Carboxyvinyl)-3-phosphoshikimate <=> Chorismate. 5-O-(1-Carboxyvinyl)-3-phosphoshikimate <=> Chorismate + Orthophosphate (R01714, EC 4.2.3.5). Catalysed by chorismate synthase: aroC (AAFQ93_04810).
5,10-Methylenetetrahydrofolate <=> 5-Methyltetrahydrofolate. 5-Methyltetrahydrofolate + NAD+ <=> 5,10-Methylenetetrahydrofolate + NADH + H+ (R07168, EC 1.5.1.54). Catalysed by methylenetetrahydrofolate reductase (NADH): metF (AAFQ93_04945).
Inosine <=> Hypoxanthine. Inosine + Orthophosphate <=> Hypoxanthine + alpha-D-Ribose 1-phosphate (R01863, EC 2.4.2.1). Catalysed by purine-nucleoside phosphorylase: deoD.
Thiamin monophosphate <=> Thiamine. Thiamin monophosphate + H2O <=> Thiamine + Orthophosphate (R02135, EC 3.1.3.100). Catalysed by ribosome biogenesis GTPase / thiamine phosphate phosphatase: rsgA (AAFQ93_00615).
UDP-N-acetyl-alpha-D-glucosamine <=> UDP-2-acetamido-4-dehydro-2,6-dideoxyglucose. UDP-N-acetyl-alpha-D-glucosamine <=> UDP-2-acetamido-4-dehydro-2,6-dideoxyglucose + H2O (R10266, EC 4.2.1.135). Catalysed by UDP-N-acetylglucosamine 4,6-dehydratase: AAFQ93_02220.
L-Threonine <=> 2-Oxobutanoate. L-Threonine <=> 2-Oxobutanoate + Ammonia (R00996, EC 4.3.1.19). Catalysed by threonine dehydratase: ilvA (AAFQ93_04215).
7,8-Dihydroneopterin 3'-triphosphate <=> 6-Pyruvoyltetrahydropterin. 7,8-Dihydroneopterin 3'-triphosphate <=> 6-Pyruvoyltetrahydropterin + Triphosphate (R04286, EC 4.2.3.12). Catalysed by 6-pyruvoyltetrahydropterin/6-carboxytetrahydropterin synthase: queD.
dTMP <=> dTDP. ATP + dTMP <=> ADP + dTDP (R02094, EC 2.7.4.9). Catalysed by dTMP kinase: tmk (AAFQ93_07710).
Ammonia <=> L-Glutamine. ATP + L-Glutamate + Ammonia <=> ADP + Orthophosphate + L-Glutamine (R00253, EC 6.3.1.2). Catalysed by glutamine synthetase: glnA (AAFQ93_03745).
Carbamoyl phosphate <=> L-Citrulline. Carbamoyl phosphate + L-Ornithine <=> Orthophosphate + L-Citrulline (R01398, EC 2.1.3.3). Catalysed by ornithine carbamoyltransferase: argF (AAFQ93_04135).
L-Ascorbate 6-phosphate <=> 3-Dehydro-L-gulonate 6-phosphate. L-Ascorbate 6-phosphate + H2O <=> 3-Dehydro-L-gulonate 6-phosphate (R07677, EC 3.1.1.-). Catalysed by L-ascorbate 6-phosphate lactonase: ulaG (AAFQ93_02545).
(GalNAc)2 (GlcA)1 (S)1 <=> DWA-2. G13043 + H2O <=> DWA-2 + N-Acetylgalactosamine (R07824, EC 3.2.1.35). Catalysed by hyaluronoglucosaminidase: AAFQ93_08230.
L-Serine <=> Pyruvate. L-Serine <=> Pyruvate + Ammonia (R00220, EC 4.3.1.17, 4.3.1.19). Catalysed by L-serine dehydratase: sdaAA (AAFQ93_02240), sdaAB (AAFQ93_02245); threonine dehydratase: ilvA.
N6-(1,2-Dicarboxyethyl)-AMP <=> AMP. N6-(1,2-Dicarboxyethyl)-AMP <=> Fumarate + AMP (R01083, EC 4.3.2.2). Catalysed by adenylosuccinate lyase: purB.
UMP <=> UDP. ATP + UMP <=> ADP + UDP (R00158, EC 2.7.4.22). Catalysed by uridylate kinase: pyrH (AAFQ93_07685).
Dihydrolipoylprotein <=> Lipoylprotein. Dihydrolipoylprotein + NAD+ <=> Lipoylprotein + NADH + H+ (R03815, EC 1.8.1.4). Catalysed by dihydrolipoyl dehydrogenase: lpdA.
(S)-1-Pyrroline-5-carboxylate <=> L-Proline. L-Proline + NAD+ <=> (S)-1-Pyrroline-5-carboxylate + NADH + H+ (R01248, EC 1.5.1.2). Catalysed by pyrroline-5-carboxylate reductase: proC.
O-Phospho-L-serine <=> L-Serine. O-Phospho-L-serine + H2O <=> L-Serine + Orthophosphate (R00582, EC 3.1.3.3). Catalysed by phosphoserine phosphatase: serB (AAFQ93_07250).
Prephenate <=> Phenylpyruvate. Prephenate <=> Phenylpyruvate + H2O + CO2 (R01373, EC 4.2.1.51). Catalysed by prephenate dehydratase: pheA (AAFQ93_04840).
L-Arogenate <=> L-Phenylalanine. L-Arogenate <=> L-Phenylalanine + H2O + CO2 (R00691, EC 4.2.1.51). Catalysed by prephenate dehydratase: pheA.
Starch <=> D-Glucose 1-phosphate. Starch + Orthophosphate <=> Amylose + D-Glucose 1-phosphate (R02111, EC 2.4.1.1). Catalysed by glycogen phosphorylase: glgP (AAFQ93_01335); 4-alpha-glucanotransferase: malQ (AAFQ93_01340); pullulanase: pulA (AAFQ93_07280).
UDP-N-acetyl-alpha-D-glucosamine <=> UDP-N-acetyl-D-mannosamine (R00420, EC 5.1.3.14). Catalysed by UDP-N-acetylglucosamine 2-epimerase (non-hydrolysing): wecB (AAFQ93_03600).
D-Ribose 5-phosphate + D-Glyceraldehyde 3-phosphate + L-Glutamine <=> Pyridoxal phosphate. D-Ribose 5-phosphate + D-Glyceraldehyde 3-phosphate + L-Glutamine <=> Pyridoxal phosphate + L-Glutamate + 3 H2O + Orthophosphate (R10089, EC 4.3.3.6). Catalysed by pyridoxal 5'-phosphate synthase pdxS subunit: pdxS (AAFQ93_05345); pyridoxal 5'-phosphate synthase pdxT subunit: pdxT (AAFQ93_05350).
2-Oxoadipate <=> Glutaryl-CoA. 2-Oxoadipate + CoA + NAD+ <=> Glutaryl-CoA + CO2 + NADH + H+ (R01933, EC 1.2.1.-). Catalysed by dihydrolipoyl dehydrogenase: lpdA.
Malonyl-[acyl-carrier protein] + Hexadecanoyl-[acp] <=> 3-Oxostearoyl-[acp]. Hexadecanoyl-[acp] + Malonyl-[acyl-carrier protein] <=> 3-Oxostearoyl-[acp] + Acyl-carrier protein + CO2 (R07762, EC 2.3.1.179). Catalysed by 3-oxoacyl-[acyl-carrier-protein] synthase II: fabF.
3-Oxostearoyl-[acp] <=> (3R)-3-Hydroxyoctadecanoyl-[acyl-carrier protein]. 3-Oxostearoyl-[acp] + NADPH + H+ <=> (3R)-3-Hydroxyoctadecanoyl-[acyl-carrier protein] + NADP+ (R07763, EC 1.1.1.100). Catalysed by 3-oxoacyl-[acyl-carrier protein] reductase: AAFQ93_08050.
(3R)-3-Hydroxyoctadecanoyl-[acyl-carrier protein] <=> (2E)-Octadecenoyl-[acp]. (3R)-3-Hydroxyoctadecanoyl-[acyl-carrier protein] <=> (2E)-Octadecenoyl-[acp] + H2O (R07764, EC 2.3.1.-, 4.2.1.-). Catalysed by 3-hydroxyacyl-[acyl-carrier-protein] dehydratase: fabZ.
(2E)-Octadecenoyl-[acp] <=> Octadecanoyl-[acyl-carrier protein]. (2E)-Octadecenoyl-[acp] + NADH + H+ <=> Octadecanoyl-[acyl-carrier protein] + NAD+ (R07765, EC 1.3.1.9). Catalysed by enoyl-[acyl-carrier protein] reductase II: fabK.
Retinol <=> Retinal. Retinol + NAD+ <=> Retinal + NADH + H+ (R02124, EC 1.1.1.1). Catalysed by alcohol dehydrogenase, propanol-preferring: adhP (AAFQ93_03070).
CoA <=> Acyl-carrier protein. CoA + Apo-[acyl-carrier protein] <=> Adenosine 3',5'-bisphosphate + Acyl-carrier protein (R01625, EC 2.7.8.7). Catalysed by holo-[acyl-carrier protein] synthase: acpS (AAFQ93_03485).
Propanoyl-CoA <=> Propanoyl phosphate. Propanoyl-CoA + Orthophosphate <=> Propanoyl phosphate + CoA (R00921, EC 2.3.1.8). Catalysed by phosphate acetyltransferase: pta.
L-Glutamate <=> L-Glutamine. L-Glutamine + H2O <=> L-Glutamate + Ammonia (R00256, EC 6.3.5.5). Catalysed by carbamoyl-phosphate synthase large subunit: carB.
L-Glutamate <=> D-Glutamate (R00260, EC 5.1.1.3). Catalysed by glutamate racemase: racE (AAFQ93_00260).
Pyridoxine <=> Pyridoxine phosphate. ATP + Pyridoxine <=> ADP + Pyridoxine phosphate (R01909, EC 2.7.1.35). Catalysed by pyridoxine kinase: AAFQ93_09350.
Pyruvate <=> Acetyl-CoA. Pyruvate + CoA + NAD+ <=> Acetyl-CoA + CO2 + NADH + H+ (R00209, EC 1.2.1.104). Catalysed by pyruvate dehydrogenase E1 component subunit alpha: AAFQ93_06565; pyruvate dehydrogenase E1 component subunit beta: AAFQ93_06560; dihydrolipoyl dehydrogenase: lpdA.
Pyruvate <=> Acetyl-CoA. Acetyl-CoA + Formate <=> CoA + Pyruvate (R00212, EC 2.3.1.54). Catalysed by formate C-acetyltransferase: pflB (AAFQ93_04255).
D-Alanine <=> O-D-Alanyl-poly(ribitol phosphate). ATP + D-Alanine + Poly(ribitol phosphate) <=> AMP + Diphosphate + O-D-Alanyl-poly(ribitol phosphate) (R02718, EC 6.1.1.13). Catalysed by D-alanine--poly(phosphoribitol) ligase subunit 1: dltA (AAFQ93_01060); D-alanine--poly(phosphoribitol) ligase subunit 2: dltC (AAFQ93_01050).
Phosphoenolpyruvate <=> Pyruvate. Nucleoside triphosphate + Pyruvate <=> NDP + Phosphoenolpyruvate (R02320, EC 2.7.1.40). Catalysed by pyruvate kinase: pyk.
